Pathway: Sulfur relay system - Brucella abortus BER
KEGG pathway babs04122
Organism: Brucella abortus BER (Prokaryotes > Bacteria > Alphaproteobacteria > Brucella)
Projected from a reference pathway through KEGG orthologs, so not all of it need apply to this organism.
Class: Genetic Information Processing > Folding, sorting and degradation

[Interactions and regulation (reference wiring, genes placed by orthology)]
  DK51_538 [iscS] activates DK51_416 [TST].
  DK51_538 [iscS] activates DK51_1591 [tusA].
  moaD binds DK51_1439 [moeB].
  moaD activates DK51_755 [MOCS2B].
  DK51_538 [iscS] activates DK51_1439 [moeB].

[Genes]
  trmU (DK51_1999): tRNA (5-methylaminomethyl-2-thiouridylate)-methyltransferase [K00566; EC 2.8.1.13]
  DK51_416: rhodanese-like domain protein [K01011; EC 2.8.1.1, 2.8.1.2]
  thiS (DK51_1240): sulfur carrier protein [K03154]
  DK51_755: moaE family protein [K03635; EC 2.8.1.12]
  moaD (DK51_754): sulfur-carrier protein [K03636]
  moaC (DK51_327): molybdenum cofactor biosynthesis protein C [K03637; EC 4.6.1.17]
  moaA (DK51_514): molybdenum cofactor biosynthesis protein A [K03639; EC 4.1.99.22]
  mog (DK51_2191): molybdenum cofactor biosynthesis MOG [K03831; EC 2.7.7.75]
  DK51_1591: tRNA 2-thiouridine synthesizing protein A [K04085; EC 2.8.1.-]
  DK51_538: aminotransferase class-V family protein [K04487; EC 2.8.1.7]
  DK51_1439: thiF family protein [K21029; EC 2.7.7.80]
